Cardiolipin Biosynthesis CL(16:1(9Z)/18:2(9Z,12Z)/18:0/18:0) (SMP0284585)

Organism: Mus musculus
Category: Metabolite Pathway / Metabolic

Description
Cardiolipin (CL) is an important component of the inner mitochondrial membrane where it constitutes about 20% of the total lipid composition. It is essential for the optimal function of numerous enzymes that are involved in mitochondrial energy metabolism (Wikipedia). Cardiolipin biosynthesis occurs mainly in the mitochondria, but there also exists an alternative synthesis route for CDP-diacylglycerol that takes place in the endoplasmic reticulum. This second route may supplement this pathway. All membrane-localized enzymes are coloured dark green in the image. First, dihydroxyacetone phosphate (or glycerone phosphate) from glycolysis is used by the cytosolic enzyme glycerol-3-phosphate dehydrogenase [NAD(+)] to synthesize sn-glycerol 3-phosphate. Second, the mitochondrial outer membrane enzyme glycerol-3-phosphate acyltransferase esterifies an acyl-group to the sn-1 position of sn-glycerol 3-phosphate to form 1-acyl-sn-glycerol 3-phosphate (lysophosphatidic acid or LPA). Third, the enzyme 1-acyl-sn-glycerol-3-phosphate acyltransferase converts LPA into phosphatidic acid (PA or 1,2-diacyl-sn-glycerol 3-phosphate) by esterifying an acyl-group to the sn-2 position of the glycerol backbone. PA is then transferred to the inner mitochondrial membrane to continue cardiolipin synthesis. Fourth, magnesium-dependent phosphatidate cytidylyltransferase catalyzes the conversion of PA into CDP-diacylglycerol. Fifth, CDP-diacylglycerol--glycerol-3-phosphate 3-phosphatidyltransferase synthesizes phosphatidylglycerophosphate (PGP). Sixth, phosphatidylglycerophosphatase and protein-tyrosine phosphatase dephosphorylates PGP to form phosphatidylglycerol (PG). Last, cardiolipin synthase catalyzes the synthesis of cardiolipin by transferring a phosphatidyl group from a second CDP-diacylglycerol to PG. It requires a divalent metal cation cofactor.

References
PMID 3027100, PMID 3755721, PMID 3015943, PMID 1721057, PMID 16682971, PMID 16141072